Arginine and proline metabolism in Methanococcus maripaludis X1
Subsystem of KBase model GCF_000220645.1, a genome-scale metabolic model of Methanococcus maripaludis X1. It holds 11 reactions and 7 genes.
The model file names no subsystems; reactions are grouped by the subsystem or pathway that their identifiers have in BiGG, VMH, KEGG or MetaCyc, so a group may be only a fragment of its pathway.

reaction | equation | compartment | EC | gene rule | PMID
rxn02374_c0: L-glutamate 5-semialdehyde dehydratase (spontaneous) | L-Glutamate5-semialdehyde -> H2O + H+ + 1-Pyrroline-5-carboxylate | cytosol | - | - | -
rxn01637_c0: N2-Acetyl-L-ornithine:2-oxoglutarate aminotransferase | 2-Oxoglutarate + N-Acetylornithine <-> L-Glutamate + 2-Acetamido-5-oxopentanoate | cytosol | 2.6.1.11 | GYY_RS06175 | -
rxn00192_c0: Acetyl-CoA:L-glutamate N-acetyltransferase | Acetyl-CoA + L-Glutamate -> CoA + H+ + N-Acetyl-L-glutamate | cytosol | 2.3.1.1 | argJ | -
rxn01636_c0: N2-Acetyl-L-ornithine:L-glutamate N-acetyltransferase | L-Glutamate + N-Acetylornithine <-> Ornithine + N-Acetyl-L-glutamate | cytosol | 2.3.1.35 | argJ | -
rxn00469_c0: N2-Acetyl-L-ornithine amidohydrolase | H2O + N-Acetylornithine <-> Acetate + Ornithine | cytosol | 3.5.1.14, 3.5.1.16 | GYY_RS07665 | -
rxn01019_c0: Carbamoyl-phosphate:L-ornithine carbamoyltransferase | Ornithine + Carbamoylphosphate -> Phosphate + H+ + Citrulline | cytosol | 2.1.3.3 | argF | -
rxn00470_c0: L-ornithine carboxy-lyase (putrescine-forming) | Ornithine + H+ -> CO2 + Putrescine | cytosol | 4.1.1.17 | - | -
rxn00471_c0: L-ornithine ammonia-lyase (cyclizing; L-proline-forming) | Ornithine -> NH3 + L-Proline | cytosol | 4.3.1.12 | - | -
rxn01917_c0: ATP:N-acetyl-L-glutamate 5-phosphotransferase | ATP + N-Acetyl-L-glutamate <-> ADP + n-acetylglutamyl-phosphate | cytosol | 2.7.2.8 | argB | -
rxn02465_c0: N-acetyl-L-glutamate-5-semialdehyde:NADP+ 5-oxidoreductase (phosphrylating) | NADPH + H+ + n-acetylglutamyl-phosphate -> NADP + Phosphate + 2-Acetamido-5-oxopentanoate | cytosol | 1.2.1.38 | argC | -
rxn00858_c0: Agmatine amidinohydrolase | H2O + Agmatine -> Urea + Putrescine | cytosol | 3.5.3.11 | speB | -

Genes: argJ, GYY_RS06175, argB, GYY_RS07665, speB, argC, argF